Path2Models BMID000000141393: Histidine metabolism
Organism: Acidobacterium capsulatum (strain ATCC 51196 / DSM 11244 / JCM 7670)
14 reactions and 28 genes.
The model assigns no subsystems; reactions are grouped by the KEGG pathway of their KEGG reaction, so a group may be only a fragment of its pathway. Arrows are two-way because the pipeline did not curate directions.

1. L-histidine ammonia-lyase (urocanate-forming), EC 4.3.1.3
   NH4(+) + trans-urocanate <=> L-histidine zwitterion  (intracellular)
   Genes: ACP_3026 or MetaCyc_GKF4_2971_MONOMER
   KEGG R01168

2. L-histidinal:NAD+ oxidoreductase, EC 1.1.1.23
   H2O + L-histidinal + NAD(+) <=> 2 H(+) + NADH(2-) + L-histidine zwitterion  (intracellular)
   Genes: ACP_2340 or MetaCyc_GKF4_2292_MONOMER
   KEGG R01163

3. Imidazole acetaldehyde:NAD+ oxidoreductase, EC 1.2.1.3
   2 H(+) + NADH(2-) + imidazole-4-acetate <=> imidazole-4-acetaldehyde + H2O + NAD(+)  (intracellular)
   Genes: ACP_1688 or ACP_3483 or MetaCyc_GKF4_1295_MONOMER or MetaCyc_GKF4_1653_MONOMER or MetaCyc_GKF4_1838_MONOMER or MetaCyc_GKF4_2254_MONOMER or MetaCyc_GKF4_3429_MONOMER
   KEGG R04065

4. L-Histidinol:NAD+ oxidoreductase, EC 1.1.1.23
   H(+) + NADH(2-) + L-histidinal <=> L-histidinol(1+) + NAD(+)  (intracellular)
   Genes: ACP_2340 or MetaCyc_GKF4_2292_MONOMER
   KEGG R03012

5. L-Histidinol-phosphate phosphohydrolase, EC 3.1.3.15
   L-histidinol(1+) + phosphate <=> L-histidinol phosphate(1-) + H2O  (intracellular)
   Genes: MetaCyc_GKF4_730_MONOMER or MetaCyc_GKF4_816_MONOMER
   KEGG R03013

6. 5-Amino-2-oxopentanoate:2-oxoglutarate aminotransferase, EC 2.6.1.9
   3-(imidazol-4-yl)-2-oxopropyl phosphate(2-) + L-glutamate <=> L-histidinol phosphate(1-) + 2-oxoglutarate  (intracellular)
   Genes: ACP_2339 or MetaCyc_GKF4_2291_MONOMER
   KEGG R03243

7. 1-(5-phospho-D-ribosyl)-ATP:diphosphate phospho-alpha-D-ribosyl-transferase, EC 2.4.2.17
   ATP + 5-phosphoribosyl diphosphate <=> diphosphate(3-) + 1-(5-phospho-D-ribosyl)-ATP  (intracellular)
   Genes: ACP_2341 or MetaCyc_GKF4_2293_MONOMER
   KEGG R01071

8. Phosphoribosyl-ATP pyrophosphohydrolase, EC 3.6.1.31
   H(+) + diphosphate(3-) + 1-(5-phosphoribosyl)-5'-AMP <=> 1-(5-phospho-D-ribosyl)-ATP + H2O  (intracellular)
   Genes: ACP_2342 or MetaCyc_GKF4_2292_MONOMER
   KEGG R04035

9. D-erythro-1-(Imidazol-4-yl)glycerol 3-phosphate hydro-lyase, EC 4.2.1.19
   3-(imidazol-4-yl)-2-oxopropyl phosphate(2-) + H2O <=> D-erythro-1-(imidazol-4-yl)glycerol 3-phosphate(2-)  (intracellular)
   Genes: ACP_2338 or MetaCyc_GKF4_2290_MONOMER
   KEGG R03457

10. R04558, EC 2.4.2.-, 4.1.3.-
   H(+) + D-erythro-1-(imidazol-4-yl)glycerol 3-phosphate(2-) + 5-amino-1-(5-phospho-D-ribosyl)imidazole-4-carboxamide(2-) + L-glutamate <=> 5-[(5-phospho-1-deoxy-D-ribulos-1-ylimino)methylamino]-1-(5-phospho-D-ribosyl)imidazole-4-carboxamide + L-glutamine zwitterion  (intracellular)
   Genes: ACP_2336 or ACP_2337 or MetaCyc_GKF4_2288_MONOMER
   KEGG R04558

11. N-(5'-Phospho-D-ribosylformimino)-5-amino-1- (5''-phospho-D-ribosyl)-4-imidazolecarboxamide ketol-isomerase, EC 5.3.1.16
   1-(5-phospho-D-ribosyl)-5-[(5-phospho-D-ribosylamino)methylideneamino]imidazole-4-carboxamide(4-) <=> 5-[(5-phospho-1-deoxy-D-ribulos-1-ylimino)methylamino]-1-(5-phospho-D-ribosyl)imidazole-4-carboxamide  (intracellular)
   Genes: ACP_2335 or MetaCyc_GKF4_2287_MONOMER
   KEGG R04640

12. 1-(5-phospho-D-ribosyl)-AMP 1,6-hydrolase, EC 3.5.4.19
   1-(5-phospho-D-ribosyl)-5-[(5-phospho-D-ribosylamino)methylideneamino]imidazole-4-carboxamide(4-) <=> 1-(5-phosphoribosyl)-5'-AMP + H2O  (intracellular)
   Genes: ACP_2342 or MetaCyc_GKF4_2294_MONOMER
   KEGG R04037

13. 5-Formiminotetrahydrofolate:L-glutamate N-formiminotransferase, EC 2.1.2.5, 4.3.1.4
   L-glutamate + 5-formimidoyltetrahydrofolate(2-) <=> N-formimidoyl-L-glutamate(1-) + (6S)-5,6,7,8-tetrahydrofolate  (intracellular)
   Genes: ACP_0519 or MetaCyc_GKF4_511_MONOMER
   KEGG R02287

14. N-Formimino-L-glutamate formiminohydrolase, EC 3.5.3.8
   H2O + N-formimidoyl-L-glutamate(1-) <=> formamide + L-glutamate  (intracellular)
   Genes: ACP_0519
   KEGG R02285